# Cardiolipin Biosynthesis CL(22:5(7Z,10Z,13Z,16Z,19Z)/22:5(7Z,10Z,13Z,16Z,19Z)/18:2(9Z,12Z)/18:0) (SMP0342247)

Organism: Mus musculus
Category: Metabolite Pathway / Metabolic

## Description
Cardiolipin (CL) is an important component of the inner mitochondrial membrane where it constitutes about 20% of the total lipid composition. It is essential for the optimal function of numerous enzymes that are involved in mitochondrial energy metabolism (Wikipedia). Cardiolipin biosynthesis occurs mainly in the mitochondria, but there also exists an alternative synthesis route for CDP-diacylglycerol that takes place in the endoplasmic reticulum. This second route may supplement this pathway. All membrane-localized enzymes are coloured dark green in the image. First, dihydroxyacetone phosphate (or glycerone phosphate) from glycolysis is used by the cytosolic enzyme glycerol-3-phosphate dehydrogenase [NAD(+)] to synthesize sn-glycerol 3-phosphate. Second, the mitochondrial outer membrane enzyme glycerol-3-phosphate acyltransferase esterifies an acyl-group to the sn-1 position of sn-glycerol 3-phosphate to form 1-acyl-sn-glycerol 3-phosphate (lysophosphatidic acid or LPA). Third, the enzyme 1-acyl-sn-glycerol-3-phosphate acyltransferase converts LPA into phosphatidic acid (PA or 1,2-diacyl-sn-glycerol 3-phosphate) by esterifying an acyl-group to the sn-2 position of the glycerol backbone. PA is then transferred to the inner mitochondrial membrane to continue cardiolipin synthesis. Fourth, magnesium-dependent phosphatidate cytidylyltransferase catalyzes the conversion of PA into CDP-diacylglycerol. Fifth, CDP-diacylglycerol--glycerol-3-phosphate 3-phosphatidyltransferase synthesizes phosphatidylglycerophosphate (PGP). Sixth, phosphatidylglycerophosphatase and protein-tyrosine phosphatase dephosphorylates PGP to form phosphatidylglycerol (PG). Last, cardiolipin synthase catalyzes the synthesis of cardiolipin by transferring a phosphatidyl group from a second CDP-diacylglycerol to PG. It requires a divalent metal cation cofactor.

## References
PMID 3027100, PMID 3755721, PMID 3015943, PMID 1721057, PMID 16682971, PMID 16141072